Generated by homology with MetaCyc database (JunGeng/Microbiota-D3): mevalonate pathway II (archaea)
Organism: Ligilactobacillus salivarius UCC118
4 reactions and 3 genes.

reaction | equation | compartment | EC | gene rule | PMID
IPPISOM-RXN: isopentenyl-diphosphate Delta-isomerase;isopentenyl-diphosphate delta-isomerase;isopentenyl diphosphate isomerase;isopentenyl pyrophosphate isomerase;IPP isomerase | isopentenyl diphosphate ⇌ dimethylallyl diphosphate | system | 5.3.3.2 | YP_535575.1 | -
ACETYL-COA-ACETYLTRANSFER-RXN: acetyl-CoA C-acetyltransferase;acetoacetyl-CoA thiolase;acetyl-CoA acetyltransferase;acetoacetyl-CoA beta-ketothiolase | 2 acetyl-CoA ⇌ acetoacetyl-CoA + CoA | system | 2.3.1.9 | YP_535122.1 | -
HYDROXYMETHYLGLUTARYL-COA-SYNTHASE-RXN: hydroxymethylglutaryl CoA synthase;hydroxymethylglutaryl-CoA synthase;hydroxymethyl glutaryl-CoA synthase | acetoacetyl-CoA + acetyl-CoA + H2O ⇌ (S)-3-hydroxy-3-methylglutaryl-CoA + CoA + H+ | system | 2.3.3.10 | YP_535418.1 | -
1.1.1.34-RXN: 3-hydroxy-3-methylglutaryl-CoA reductase;3-hydroxy-3-methylglutaryl coenzyme A reductase;3-hydroxy-3-methylglutaryl-coenzyme A reductase;hydroxymethylglutaryl-CoA reductase;3-hydroxy-3methylglutary-CoA reductase | CoA + (R)-mevalonate + 2 NADP+ ⇌ (S)-3-hydroxy-3-methylglutaryl-CoA + 2 NADPH + 2 H+ | system | 1.1.1.34 | YP_535122.1 | -

Genes: YP_535575.1, YP_535418.1, YP_535122.1